One subsystem of Path2Models BMID000000141313, a genome-scale metabolic model of Xanthomonas oryzae pv. oryzae (strain MAFF 311018): 22 reactions and 31 genes.
The model assigns no subsystems; reactions are grouped by the KEGG pathway of their KEGG reaction, so a group may be only a fragment of its pathway. Arrows are two-way because the pipeline did not curate directions.

1. pyruvate:pyruvate acetaldehydetransferase (decarboxylating), EC 2.2.1.6, 4.1.3.18
   H(+) + 2 pyruvate <=> CO(2) + 2-acetyllactate  (intracellular)
   Genes: XOO_0863 or XOO_0864 or MetaCyc_GIX9_877_MONOMER or MetaCyc_GIX9_878_MONOMER
   KEGG R00006, R00226

2. 2,3-Dihydroxy-3-methylbutanoate:NADP+ oxidoreductase (isomerizing), EC 1.1.1.86
   H(+) + 2-acetyllactate + NADPH <=> NADP(+) + 2,3-dihydroxy-3-methylbutanoate  (intracellular)
   Genes: XOO_0865 or MetaCyc_GIX9_879_MONOMER
   KEGG R03051, R04439

3. 2,3-Dihydroxy-3-methylbutanoate hydro-lyase, EC 4.2.1.9
   2,3-dihydroxy-3-methylbutanoate <=> H2O + 3-methyl-2-oxobutanoate  (intracellular)
   Genes: XOO_3996 or MetaCyc_GIX9_4055_MONOMER
   KEGG R01209, R04441

4. L-Valine:2-oxoglutarate aminotransferase, EC 2.6.1.42, 2.6.1.6
   3-methyl-2-oxobutanoate + L-glutamate <=> L-valine zwitterion + 2-oxoglutarate  (intracellular)
   Genes: XOO_3425 or XOO_0992 or XOO_1780 or MetaCyc_GIX9_3482_MONOMER
   KEGG R01214

5. 5,10-Methylenetetrahydrofolate:3-methyl-2-oxobutanoate hydroxymethyltransferase, EC 2.1.2.11
   (6R)-5,10-methylenetetrahydrofolate + H2O + 3-methyl-2-oxobutanoate <=> (6S)-5,6,7,8-tetrahydrofolate + 2-dehydropantoate  (intracellular)
   Genes: XOO_2245 or MetaCyc_GIX9_2279_MONOMER
   KEGG R01226

6. (R)-Pantoate:NADP+ 2-oxidoreductase, EC 1.1.1.169
   H(+) + NADPH + 2-dehydropantoate <=> NADP(+) + (R)-pantoate  (intracellular)
   Genes: XOO_0340 or MetaCyc_GIX9_345_MONOMER
   KEGG R02472

7. 5,6-Dihydrouracil:NADP+ oxidoreductase, EC 1.3.1.1, 1.3.1.2
   H(+) + uracil + NADPH <=> NADP(+) + 5,6-dihydrouracil  (intracellular)
   KEGG R00978

8. 5,6-Dihydrouracil amidohydrolase, EC 3.5.2.2
   H2O + 5,6-dihydrouracil <=> H(+) + N-carbamoyl-beta-alaninate  (intracellular)
   Genes: MetaCyc_GIX9_2571_MONOMER
   KEGG R02269

9. N-Carbamoyl-beta-alanine amidohydrolase, EC 3.5.1.6
   2 H(+) + H2O + N-carbamoyl-beta-alaninate <=> CO(2) + beta-alanine zwitterion + NH4(+)  (intracellular)
   Genes: MetaCyc_GIX9_2073_MONOMER
   KEGG R00905

10. (R)-Pantoate:beta-alanine ligase (AMP-forming), EC 6.3.2.1
   H(+) + diphosphate(3-) + AMP + (R)-pantothenate <=> beta-alanine zwitterion + ATP + (R)-pantoate  (intracellular)
   Genes: XOO_2244 or MetaCyc_GIX9_2278_MONOMER
   KEGG R02473

11. L-aspartate 1-carboxy-lyase (beta-alanine-forming), EC 4.1.1.11, 4.1.1.15
   H(+) + L-aspartate(1-) <=> CO(2) + beta-alanine zwitterion  (intracellular)
   Genes: XOO_2243 or MetaCyc_GIX9_2277_MONOMER
   KEGG R00489

12. Pantothenate amidohydrolase, EC 3.5.1.22
   H2O + (R)-pantothenate <=> beta-alanine zwitterion + (R)-pantoate  (intracellular)
   Genes: XOO_2244
   KEGG R02474

13. N-[(R)-4'-Phosphopantothenoyl]-L-cysteine carboxy-lyase, EC 4.1.1.36
   H(+) + N-[(R)-4-phosphonatopantothenoyl]-L-cysteinate <=> CO(2) + D-pantetheine 4'-phosphate  (intracellular)
   Genes: XOO_0463 or MetaCyc_GIX9_470_MONOMER
   KEGG R03269

14. ATP:pantothenate 4'-phosphotransferase, EC 2.7.1.33, 2.7.1.34
   H(+) + D-pantetheine 4'-phosphate + ADP <=> pantetheine + ATP  (intracellular)
   Genes: XOO_0391
   KEGG R02971

15. ATP:pantetheine-4'-phosphate adenylyltransferase, EC 2.7.7.3
   H(+) + ATP + D-pantetheine 4'-phosphate <=> diphosphate(3-) + 3'-dephospho-CoA(2-)  (intracellular)
   Genes: XOO_2372 or MetaCyc_GIX9_2407_MONOMER
   KEGG R03035

16. ATP:dephospho-CoA 3'-phosphotransferase, EC 2.7.1.24
   H(+) + CoA + ADP <=> ATP + 3'-dephospho-CoA(2-)  (intracellular)
   Genes: XOO_1465 or MetaCyc_GIX9_1489_MONOMER
   KEGG R00130

17. Dephospho-CoA nucleotidohydrolase, EC 3.6.1.9
   H2O + 3'-dephospho-CoA(2-) <=> 2 H(+) + AMP + D-pantetheine 4'-phosphate  (intracellular)
   Genes: XOO_2372
   KEGG R03036

18. (R)-4'-Phosphopantothenate:L-cysteine ligase, EC 6.3.2.5
   H(+) + diphosphate(3-) + AMP + N-[(R)-4-phosphonatopantothenoyl]-L-cysteinate <=> ATP + (R)-4'-phosphopantothenate + L-cysteine zwitterion  (intracellular)
   Genes: XOO_0463
   KEGG R04230

19. (R)-4'-Phosphopantothenate:L-cysteine ligase, EC 6.3.2.5
   (R)-4'-phosphopantothenate + L-cysteine zwitterion + CTP(3-) <=> H(+) + diphosphate(3-) + CMP + N-[(R)-4-phosphonatopantothenoyl]-L-cysteinate  (intracellular)
   Genes: XOO_0463 or MetaCyc_GIX9_470_MONOMER
   KEGG R04231

20. ATP:pantothenate 4'-phosphotransferase, EC 2.7.1.33
   H(+) + N-[(R)-4-phosphonatopantothenoyl]-L-cysteinate + ADP <=> ATP + N-[(R)-pantothenoyl]-L-cysteinate  (intracellular)
   Genes: XOO_0391
   KEGG R04391

21. ATP:pantothenate 4'-phosphotransferase, EC 2.7.1.33
   H(+) + (R)-4'-phosphopantothenate + ADP <=> ATP + (R)-pantothenate  (intracellular)
   Genes: XOO_0391 or MetaCyc_GIX9_396_MONOMER
   KEGG R03018

22. CoA:apo-[acyl-carrier-protein] pantetheinephosphotransferase, EC 2.7.8.-, 2.7.8.7
   CoA + apo-[acyl-carrier protein] <=> adenosine 3',5'-bisphosphate + holo-[acyl-carrier protein]  (intracellular)
   Genes: XOO_4289
   KEGG R01625

Subsystem: Pantothenate and CoA biosynthesis